A KEGG organism pathway
Organism: Pseudomonas sp. W03 (Prokaryotes > Bacteria > other Gammaproteobacteria > Pseudomonas) (part 3 of 3)
Genes are placed on KEGG's reference pathway by orthology. The organism may not use every step.

Further reactions:
- ADP <=> ATP. ATP + NDP <=> ADP + Nucleoside triphosphate (R00331, EC 2.7.4.6). Catalysed by nucleoside-diphosphate kinase: ndk (SD196_21270).
- L-Glutamate 5-semialdehyde <=> L-Glutamyl 5-phosphate. L-Glutamate 5-semialdehyde + Orthophosphate + NADP+ <=> L-Glutamyl 5-phosphate + NADPH + H+ (R03313, EC 1.2.1.41). Catalysed by glutamate-5-semialdehyde dehydrogenase: SD196_03490.
- N-Acetyl-L-glutamate 5-semialdehyde <=> N-Acetyl-L-glutamate 5-phosphate. N-Acetyl-L-glutamate 5-semialdehyde + Orthophosphate + NADP+ <=> N-Acetyl-L-glutamate 5-phosphate + NADPH + H+ (R03443, EC 1.2.1.38). Catalysed by N-acetyl-gamma-glutamyl-phosphate reductase: argC (SD196_02875).
- L-Ornithine <=> Putrescine. L-Ornithine <=> Putrescine + CO2 (R00670, EC 4.1.1.17). Catalysed by ornithine decarboxylase: SD196_04900.
- S-Adenosylmethioninamine + Putrescine <=> Spermidine. S-Adenosylmethioninamine + Putrescine <=> 5'-Methylthioadenosine + Spermidine (R01920, EC 2.5.1.16). Catalysed by spermidine synthase: speE (SD196_10460), speE (SD196_12325).
- L-Ornithine <=> L-Proline. L-Ornithine <=> L-Proline + Ammonia (R00671, EC 4.3.1.12). Catalysed by ornithine cyclodeaminase: SD196_11860.
- sn-Glycerol 3-phosphate <=> Glycerone phosphate. sn-Glycerol 3-phosphate + NAD+ <=> Glycerone phosphate + NADH + H+ (R00842, EC 1.1.1.94). Catalysed by glycerol-3-phosphate dehydrogenase (NAD(P)+): SD196_10005.
- sn-Glycerol 3-phosphate <=> Glycerone phosphate. sn-Glycerol 3-phosphate + NADP+ <=> Glycerone phosphate + NADPH + H+ (R00844, EC 1.1.1.94). Catalysed by glycerol-3-phosphate dehydrogenase (NAD(P)+): SD196_10005.
- sn-Glycerol 3-phosphate <=> Glycerone phosphate. sn-Glycerol 3-phosphate + FAD <=> Glycerone phosphate + FADH2 (R00848, EC 1.1.5.3). Catalysed by glycerol-3-phosphate dehydrogenase: glpD (SD196_06780), SD196_18855.
- sn-Glycerol 3-phosphate <=> 1-Acyl-sn-glycerol 3-phosphate. sn-Glycerol 3-phosphate + Acyl-CoA <=> 1-Acyl-sn-glycerol 3-phosphate + CoA (R00851, EC 2.3.1.15). Catalysed by glycerol-3-phosphate O-acyltransferase: plsB (SD196_20665).
- sn-Glycerol 3-phosphate <=> 1-Acyl-sn-glycerol 3-phosphate. Acyl phosphate + sn-Glycerol 3-phosphate <=> 1-Acyl-sn-glycerol 3-phosphate + Orthophosphate (R12241, EC 2.3.1.275). Catalysed by acyl phosphate:glycerol-3-phosphate acyltransferase: plsY (SD196_02550).
- D-Ribulose 5-phosphate <=> D-Xylulose 5-phosphate (R01529, EC 5.1.3.1). Catalysed by ribulose-phosphate 3-epimerase: rpe (SD196_02680).
- 2-Polyprenyl-6-methoxyphenol <=> 2-Polyprenyl-6-methoxy-1,4-benzoquinone. 2-Polyprenyl-6-methoxyphenol + Oxygen <=> 2-Polyprenyl-6-methoxy-1,4-benzoquinone + H2O (R08773, EC 1.14.13.-). Catalysed by 2-octaprenyl-6-methoxyphenol hydroxylase: ubiH.
- 2-Polyprenyl-6-methoxy-1,4-benzoquinone <=> 2-Polyprenyl-3-methyl-6-methoxy-1,4-benzoquinone. 2-Polyprenyl-6-methoxy-1,4-benzoquinone + S-Adenosyl-L-methionine <=> 2-Polyprenyl-3-methyl-6-methoxy-1,4-benzoquinone + S-Adenosyl-L-homocysteine (R08774). Catalysed by demethylmenaquinone methyltransferase / 2-methoxy-6-polyprenyl-1,4-benzoquinol methylase: ubiE.
- 2-Polyprenyl-3-methyl-6-methoxy-1,4-benzoquinone <=> 2-Polyprenyl-3-methyl-5-hydroxy-6-methoxy-1,4-benzoquinone. 2-Polyprenyl-3-methyl-6-methoxy-1,4-benzoquinone + Reduced acceptor + Oxygen <=> 2-Polyprenyl-3-methyl-5-hydroxy-6-methoxy-1,4-benzoquinone + Acceptor + H2O (R08775, EC 1.14.13.-). Catalysed by 3-demethoxyubiquinol 3-hydroxylase: coq7.
- D-Fructose 1,6-bisphosphate <=> Glycerone phosphate + D-Glyceraldehyde 3-phosphate (R01068, EC 4.1.2.13). Catalysed by fructose-bisphosphate aldolase, class II: fba (SD196_24920).
- D-Glyceraldehyde 3-phosphate <=> Glycerone phosphate (R01015, EC 5.3.1.1). Catalysed by triosephosphate isomerase (TIM): tpiA (SD196_23285).
- D-Glyceraldehyde 3-phosphate <=> 3-Phospho-D-glyceroyl phosphate. D-Glyceraldehyde 3-phosphate + Orthophosphate + NAD+ <=> 3-Phospho-D-glyceroyl phosphate + NADH + H+ (R01061, EC 1.2.1.12). Catalysed by glyceraldehyde 3-phosphate dehydrogenase (phosphorylating): SD196_18720, gap (SD196_19550).
- D-Glyceraldehyde 3-phosphate + D-Fructose 6-phosphate <=> D-Erythrose 4-phosphate + D-Xylulose 5-phosphate. D-Fructose 6-phosphate + D-Glyceraldehyde 3-phosphate <=> D-Erythrose 4-phosphate + D-Xylulose 5-phosphate (R01067, EC 2.2.1.1). Catalysed by transketolase: tkt (SD196_24940).
- D-Glyceraldehyde 3-phosphate + Sedoheptulose 7-phosphate <=> D-Xylulose 5-phosphate + D-Ribose 5-phosphate. Sedoheptulose 7-phosphate + D-Glyceraldehyde 3-phosphate <=> D-Ribose 5-phosphate + D-Xylulose 5-phosphate (R01641, EC 2.2.1.1). Catalysed by transketolase: tkt.
- D-Ribose 5-phosphate <=> 5-Phospho-alpha-D-ribose 1-diphosphate. ATP + D-Ribose 5-phosphate <=> AMP + 5-Phospho-alpha-D-ribose 1-diphosphate (R01049, EC 2.7.6.1). Catalysed by ribose-phosphate pyrophosphokinase: SD196_22770.
- D-Ribose 5-phosphate <=> D-Ribulose 5-phosphate (R01056, EC 5.3.1.6). Catalysed by ribose 5-phosphate isomerase A: rpiA (SD196_25775).
- D-Glyceraldehyde 3-phosphate + Sedoheptulose 7-phosphate <=> D-Erythrose 4-phosphate + D-Fructose 6-phosphate. Sedoheptulose 7-phosphate + D-Glyceraldehyde 3-phosphate <=> D-Erythrose 4-phosphate + D-Fructose 6-phosphate (R08575, EC 2.2.1.2). Catalysed by transaldolase: tal (SD196_17950).
- D-Fructose 6-phosphate <=> D-Fructose 1,6-bisphosphate. D-Fructose 1,6-bisphosphate + H2O <=> D-Fructose 6-phosphate + Orthophosphate (R00762, EC 3.1.3.11). Catalysed by fructose-1,6-bisphosphatase I: SD196_25190.
- L-2-Aminoadipate <=> 2-Oxoadipate. L-2-Aminoadipate + 2-Oxoglutarate <=> 2-Oxoadipate + L-Glutamate (R01939, EC 2.6.1.39). Catalysed by 2-aminoadipate transaminase: SD196_10350.
- 2-Oxoadipate <=> Glutaryl-CoA. 2-Oxoadipate + CoA + NAD+ <=> Glutaryl-CoA + CO2 + NADH + H+ (R01933, EC 1.2.1.-). Catalysed by dihydrolipoyl dehydrogenase: lpdA; 2-oxoglutarate dehydrogenase E2 component (dihydrolipoamide succinyltransferase): odhB.
- Glutaryl-CoA <=> Crotonoyl-CoA. Glutaryl-CoA + Electron-transferring flavoprotein <=> Crotonoyl-CoA + Reduced electron-transferring flavoprotein + CO2 (R02488, EC 1.3.8.6). Catalysed by glutaryl-CoA dehydrogenase: SD196_25025.
- Indole <=> L-Tryptophan. L-Serine + Indole <=> L-Tryptophan + H2O (R00674, EC 4.2.1.20). Catalysed by tryptophan synthase alpha chain: trpA; tryptophan synthase beta chain: trpB.
- S-Adenosyl-L-methionine <=> S-Adenosylmethioninamine. S-Adenosyl-L-methionine + H+ <=> S-Adenosylmethioninamine + CO2 (R00178, EC 4.1.1.50). Catalysed by S-adenosylmethionine decarboxylase: speD (SD196_02830).
- Urea <=> Urea-1-carboxylate. ATP + Urea + HCO3- <=> ADP + Orthophosphate + Urea-1-carboxylate (R00774, EC 6.3.4.6). Catalysed by urea/guanidine carboxylase: SD196_12450.
- Urea-1-carboxylate <=> CO2. Urea-1-carboxylate + H2O <=> 2 CO2 + 2 Ammonia (R00005, EC 3.5.1.54). Catalysed by allophanate hydrolase: atzF (SD196_12445).
- L-Arginine <=> L-Citrulline. L-Arginine + H2O <=> L-Citrulline + Ammonia (R00552, EC 3.5.3.6). Catalysed by arginine deiminase: arcA (SD196_25530).
- L-Arginine <=> Agmatine. L-Arginine <=> Agmatine + CO2 (R00566, EC 4.1.1.19). Catalysed by arginine decarboxylase: SD196_10990; arginine decarboxylase: speA (SD196_23935).
- Agmatine <=> Putrescine. Agmatine + H2O <=> Putrescine + Urea (R01157, EC 3.5.3.11). Catalysed by agmatinase: speB (SD196_13235), speB (SD196_23965).
- Agmatine <=> N-Carbamoylputrescine. Agmatine + H2O <=> N-Carbamoylputrescine + Ammonia (R01416, EC 3.5.3.12). Catalysed by agmatine deiminase: SD196_16875, SD196_16890, aguA (SD196_25965).
- Prephenate <=> 3-(4-Hydroxyphenyl)pyruvate. Prephenate + NAD+ <=> 3-(4-Hydroxyphenyl)pyruvate + CO2 + NADH + H+ (R01728, EC 1.3.1.12). Catalysed by cyclohexadieny/prephenate dehydrogenase / 3-phosphoshikimate 1-carboxyvinyltransferase: SD196_08460.
- Isocitrate <=> Oxalosuccinate. Isocitrate + NADP+ <=> Oxalosuccinate + NADPH + H+ (R01899, EC 1.1.1.42). Catalysed by isocitrate dehydrogenase: icd (SD196_16330), SD196_16335.
- Oxalosuccinate <=> 2-Oxoglutarate. Oxalosuccinate <=> 2-Oxoglutarate + CO2 (R00268, EC 1.1.1.42). Catalysed by isocitrate dehydrogenase: icd, SD196_16335.
- (S)-Malate <=> Oxaloacetate. (S)-Malate + Quinone <=> Oxaloacetate + Hydroquinone (R00361, EC 1.1.5.4). Catalysed by malate dehydrogenase (quinone): mqo (SD196_14365), mqo (SD196_22300).
- (S)-Malate <=> Fumarate. (S)-Malate <=> Fumarate + H2O (R01082, EC 4.2.1.2). Catalysed by fumarate hydratase, class I: SD196_22455; fumarate hydratase, class II: SD196_19840.
- D-Glucose 1-phosphate <=> alpha-D-Glucose 6-phosphate (R00959, EC 5.4.2.2). Catalysed by phosphomannomutase / phosphoglucomutase: SD196_26465.
- alpha-D-Glucose 6-phosphate <=> beta-D-Glucose 6-phosphate (R02739, EC 5.1.3.15, 5.3.1.9). Catalysed by glucose-6-phosphate 1-epimerase: SD196_26735; glucose-6-phosphate isomerase: pgi (SD196_23175).
- beta-D-Glucose 6-phosphate <=> D-Glucono-1,5-lactone 6-phosphate. beta-D-Glucose 6-phosphate + NADP+ <=> D-Glucono-1,5-lactone 6-phosphate + NADPH + H+ (R02736, EC 1.1.1.363, 1.1.1.49). Catalysed by glucose-6-phosphate 1-dehydrogenase: zwf (SD196_19485), zwf (SD196_26985).
- D-Glucono-1,5-lactone 6-phosphate <=> 6-Phospho-D-gluconate. D-Glucono-1,5-lactone 6-phosphate + H2O <=> 6-Phospho-D-gluconate (R02035, EC 3.1.1.31). Catalysed by 6-phosphogluconolactonase: pgl (SD196_19480).
- beta-D-Glucose 6-phosphate <=> D-Glucono-1,5-lactone 6-phosphate. beta-D-Glucose 6-phosphate + NAD+ <=> D-Glucono-1,5-lactone 6-phosphate + NADH + H+ (R10907, EC 1.1.1.363). Catalysed by glucose-6-phosphate 1-dehydrogenase: zwf.
- alpha-D-Glucose 6-phosphate <=> beta-D-Fructose 6-phosphate (R02740, EC 5.3.1.9). Catalysed by glucose-6-phosphate isomerase: pgi.
- alpha-D-Glucose 6-phosphate <=> D-Fructose 6-phosphate (R13199, EC 5.3.1.9). Catalysed by glucose-6-phosphate isomerase: pgi.
- D-Glucose 1-phosphate <=> D-Glucose 6-phosphate (R08639, EC 5.4.2.2). Catalysed by phosphomannomutase / phosphoglucomutase: SD196_26465.
- D-Glucose 6-phosphate <=> D-Glucose. ATP + D-Glucose <=> ADP + D-Glucose 6-phosphate (R00299, EC 2.7.1.2). Catalysed by glucokinase: SD196_19540.
- D-Glucose <=> D-Glucono-1,5-lactone. D-Glucose + Quinone <=> D-Glucono-1,5-lactone + Hydroquinone (R00305, EC 1.1.5.9). Catalysed by glucose dehydrogenase: SD196_01620.
- D-Gluconic acid <=> 6-Phospho-D-gluconate. ATP + D-Gluconic acid <=> ADP + 6-Phospho-D-gluconate (R01737, EC 2.7.1.12). Catalysed by gluconokinase: SD196_15345.
- D-Glucose 6-phosphate <=> D-Fructose 6-phosphate (R00771, EC 5.3.1.9). Catalysed by glucose-6-phosphate isomerase: pgi.
- 1D-myo-Inositol 3-phosphate <=> myo-Inositol. 1D-myo-Inositol 3-phosphate + H2O <=> myo-Inositol + Orthophosphate (R01187, EC 3.1.3.25). Catalysed by myo-inositol-1(or 4)-monophosphatase: suhB (SD196_21325).
- L-Homoserine <=> O-Succinyl-L-homoserine. Succinyl-CoA + L-Homoserine <=> CoA + O-Succinyl-L-homoserine (R01777, EC 2.3.1.46). Catalysed by homoserine O-acetyltransferase/O-succinyltransferase: SD196_01875.
- O-Succinyl-L-homoserine <=> Succinate + L-Cystathionine. O-Succinyl-L-homoserine + L-Cysteine <=> L-Cystathionine + Succinate (R03260, EC 2.5.1.48). Catalysed by cystathionine gamma-synthase: SD196_12220, SD196_23680.
- Succinate <=> Succinyl-CoA. ATP + Succinate + CoA <=> ADP + Orthophosphate + Succinyl-CoA (R00405, EC 6.2.1.5). Catalysed by succinyl-CoA synthetase alpha subunit: sucD (SD196_16595); succinyl-CoA synthetase beta subunit: sucC (SD196_16600).
- Succinate <=> Fumarate. Quinone + Succinate <=> Hydroquinone + Fumarate (R02164, EC 1.3.5.1). Catalysed by succinate dehydrogenase flavoprotein subunit: sdhA (SD196_16625); succinate dehydrogenase iron-sulfur subunit: SD196_16620; succinate dehydrogenase cytochrome b subunit: sdhC (SD196_16635); succinate dehydrogenase membrane anchor subunit: sdhD (SD196_16630).
- Succinate <=> Succinyl-CoA. Succinyl-CoA + Acetate <=> Acetyl-CoA + Succinate (R10343, EC 2.8.3.18). Catalysed by succinyl-CoA:acetate CoA-transferase: SD196_00480.
- L-Threonine <=> Glycine. L-Threonine <=> Glycine + Acetaldehyde (R00751, EC 4.1.2.48). Catalysed by threonine aldolase: ltaE (SD196_08610), SD196_26840.
- L-Threonine <=> 2-Oxobutanoate. L-Threonine <=> 2-Oxobutanoate + Ammonia (R00996, EC 4.3.1.19). Catalysed by threonine dehydratase: eutB, ilvA.
- beta-Citronellol <=> (R)-(+)-Citronellal. beta-Citronellol + NAD+ <=> (R)-(+)-Citronellal + NADH + H+ (R10125, EC 1.1.1.-). Catalysed by citronellol/citronellal dehydrogenase: SD196_18405; citronellol/citronellal dehydrogenase: SD196_18430.
- Penicillin <=> 6-Aminopenicillanate. Penicillin + H2O <=> Carboxylate + 6-Aminopenicillanate (R02170, EC 3.5.1.11). Catalysed by penicillin G amidase: SD196_25905.
- Fe-coproporphyrin III <=> Coproporphyrin III. Fe-coproporphyrin III + 2 H+ <=> Coproporphyrin III + Fe2+ (R11329, EC 4.99.1.9). Catalysed by protoporphyrin/coproporphyrin ferrochelatase: hemH.
- Aminofructose 6-phosphate <=> Iminoerythrose 4-phosphate. Aminofructose 6-phosphate + D-Ribose 5-phosphate <=> Iminoerythrose 4-phosphate + Sedoheptulose 7-phosphate (R06590, EC 2.2.1.1). Catalysed by transketolase: tkt.
- AMP <=> ADP. ATP + AMP <=> 2 ADP (R00127, EC 2.7.4.3). Catalysed by adenylate kinase: adk (SD196_20730).
- IMP <=> 1-(5'-Phosphoribosyl)-5-formamido-4-imidazolecarboxamide. IMP + H2O <=> 1-(5'-Phosphoribosyl)-5-formamido-4-imidazolecarboxamide (R01127, EC 3.5.4.10). Catalysed by phosphoribosylaminoimidazolecarboxamide formyltransferase / IMP cyclohydrolase: purH (SD196_24025).
- IMP <=> Xanthosine 5'-phosphate. IMP + NAD+ + H2O <=> Xanthosine 5'-phosphate + NADH + H+ (R01130, EC 1.1.1.205). Catalysed by IMP dehydrogenase: guaB (SD196_21145).
- Xanthosine 5'-phosphate <=> Xanthine. Xanthosine 5'-phosphate + Diphosphate <=> Xanthine + 5-Phospho-alpha-D-ribose 1-diphosphate (R02142, EC 2.4.2.22, 2.4.2.8). Catalysed by hypoxanthine phosphoribosyltransferase: SD196_22335; xanthine phosphoribosyltransferase: SD196_26355.
- Xanthosine 5'-phosphate <=> Xanthosine. Xanthosine 5'-phosphate + H2O <=> Xanthosine + Orthophosphate (R02719, EC 3.1.3.5). Catalysed by 5'-nucleotidase: SD196_10640; 5'/3'-nucleotidase: surE (SD196_20420).
- Xanthosine <=> Xanthine. Xanthosine + Orthophosphate <=> Xanthine + alpha-D-Ribose 1-phosphate (R02297, EC 2.4.2.1). Catalysed by purine/pyrimidine-nucleoside phosphorylase: SD196_16670.
- L-Asparagine <=> L-Aspartate. L-Asparagine + H2O <=> L-Aspartate + Ammonia (R00485, EC 3.5.1.1). Catalysed by L-asparaginase: SD196_15455.
- Sulfate <=> Adenylyl sulfate. ATP + Sulfate <=> Diphosphate + Adenylyl sulfate (R00529, EC 2.7.7.4). Catalysed by bifunctional enzyme CysN/CysC: cysN (SD196_05280), cysN (SD196_12765); sulfate adenylyltransferase subunit 2: cysD (SD196_05275), cysD (SD196_12770).
- L-Asparagine <=> L-Aspartate. ATP + L-Aspartate + L-Glutamine + H2O <=> AMP + Diphosphate + L-Asparagine + L-Glutamate (R00578, EC 6.3.5.4). Catalysed by asparagine synthase (glutamine-hydrolysing): SD196_08265.
- N-Acetylornithine <=> L-Ornithine. N-Acetylornithine + H2O <=> Acetate + L-Ornithine (R00669, EC 3.5.1.16). Catalysed by acetylornithine deacetylase: argE (SD196_00585), argE (SD196_25710).
- Ethanol <=> Acetaldehyde. Ethanol + NADP+ <=> Acetaldehyde + NADPH + H+ (R00746, EC 1.1.1.2). Catalysed by alcohol dehydrogenase (NADP+): SD196_14635.
- Ethanol <=> Acetaldehyde. Ethanol + NAD+ <=> Acetaldehyde + NADH + H+ (R00754, EC 1.1.1.1). Catalysed by S-(hydroxymethyl)glutathione dehydrogenase / alcohol dehydrogenase: SD196_13165, SD196_13995, SD196_20440; alcohol dehydrogenase, propanol-preferring: adhP (SD196_26760).
- 5-Phosphoribosylamine <=> 5-Phospho-alpha-D-ribose 1-diphosphate. 5-Phosphoribosylamine + Diphosphate + L-Glutamate <=> L-Glutamine + 5-Phospho-alpha-D-ribose 1-diphosphate + H2O (R01072, EC 2.4.2.14). Catalysed by amidophosphoribosyltransferase: purF (SD196_19215).
- L-Leucine <=> 4-Methyl-2-oxopentanoate. L-Leucine + H2O + NAD+ <=> 4-Methyl-2-oxopentanoate + Ammonia + NADH + H+ (R01088, EC 1.4.1.9). Catalysed by leucine dehydrogenase: SD196_21950.
- L-Leucine <=> 4-Methyl-2-oxopentanoate. L-Leucine + 2-Oxoglutarate <=> 4-Methyl-2-oxopentanoate + L-Glutamate (R01090, EC 2.6.1.42). Catalysed by branched-chain amino acid aminotransferase: SD196_03685.
- Butanoyl-CoA <=> Crotonoyl-CoA. Butanoyl-CoA + NAD+ <=> Crotonoyl-CoA + NADH + H+ (R01171, EC 1.3.1.44). Catalysed by enoyl-[acyl-carrier protein] reductase / trans-2-enoyl-CoA reductase (NAD+): fabV (SD196_18490).
- Butanoyl-CoA <=> Crotonoyl-CoA. Butanoyl-CoA + FAD <=> FADH2 + Crotonoyl-CoA (R01175, EC 1.3.8.1, 1.3.8.7). Catalysed by butyryl-CoA dehydrogenase: SD196_15835; acyl-CoA dehydrogenase: SD196_13890, SD196_13920, SD196_15825, SD196_17765, SD196_24630, SD196_27205.
- beta-D-Glucose <=> beta-D-Glucose 6-phosphate. ATP + beta-D-Glucose <=> ADP + beta-D-Glucose 6-phosphate (R01600, EC 2.7.1.2). Catalysed by glucokinase: SD196_19540.
- Apo-[acyl-carrier protein] <=> Acyl-carrier protein. CoA + Apo-[acyl-carrier protein] <=> Adenosine 3',5'-bisphosphate + Acyl-carrier protein (R01625, EC 2.7.8.7). Catalysed by enterobactin synthetase component D / holo-[acyl-carrier protein] synthase: SD196_09620.
- alpha-D-Glucose <=> alpha-D-Glucose 6-phosphate. ATP + alpha-D-Glucose <=> ADP + alpha-D-Glucose 6-phosphate (R01786, EC 2.7.1.2). Catalysed by glucokinase: SD196_19540.
- Homoisocitrate <=> 2-Oxoadipate. Homoisocitrate + NAD+ <=> 2-Oxoadipate + CO2 + NADH + H+ (R01934, EC 1.1.1.87). Catalysed by homoisocitrate dehydrogenase: SD196_22920.
- (S)-3-Hydroxybutanoyl-CoA <=> Acetoacetyl-CoA. (S)-3-Hydroxybutanoyl-CoA + NAD+ <=> Acetoacetyl-CoA + NADH + H+ (R01975, EC 1.1.1.35). Catalysed by 3-hydroxyacyl-CoA dehydrogenase / enoyl-CoA hydratase / 3-hydroxybutyryl-CoA epimerase: SD196_10570; 3-hydroxyacyl-CoA dehydrogenase / enoyl-CoA hydratase / 3-hydroxybutyryl-CoA epimerase / enoyl-CoA isomerase: fadB (SD196_18795).
- Prunasin <=> Mandelonitrile. Prunasin + H2O <=> Mandelonitrile + D-Glucose (R02558, EC 3.2.1.21). Catalysed by beta-glucosidase: bglX.
- Prunasin <=> Amygdalin. Prunasin + D-Glucose <=> Amygdalin + H2O (R02985, EC 3.2.1.21). Catalysed by beta-glucosidase: bglX.
- (S)-3-Hydroxybutanoyl-CoA <=> Crotonoyl-CoA. (S)-3-Hydroxybutanoyl-CoA <=> Crotonoyl-CoA + H2O (R03026, EC 4.2.1.17). Catalysed by enoyl-CoA hydratase: paaF (SD196_15190); 3-hydroxyacyl-CoA dehydrogenase / enoyl-CoA hydratase / 3-hydroxybutyryl-CoA epimerase: SD196_10570; 3-hydroxyacyl-CoA dehydrogenase / enoyl-CoA hydratase / 3-hydroxybutyryl-CoA epimerase / enoyl-CoA isomerase: fadB.
- (S)-2-Methylbutanoyl-CoA <=> 2-Methylbut-2-enoyl-CoA. (S)-2-Methylbutanoyl-CoA + Acceptor <=> 2-Methylbut-2-enoyl-CoA + Reduced acceptor (R03172, EC 1.3.8.1, 1.3.8.7). Catalysed by butyryl-CoA dehydrogenase: SD196_15835; acyl-CoA dehydrogenase: SD196_13890, SD196_13920, SD196_15825, SD196_17765, SD196_24630, SD196_27205.
- Links (S)-2-Methylbutanoyl-CoA and CoA. (S)-2-Methylbutanoyl-CoA + Enzyme N6-(dihydrolipoyl)lysine <=> CoA + [Dihydrolipoyllysine-residue (2-methylpropanoyl)transferase] S-(2-methylbutanoyl)dihydrolipoyllysine (R03174, EC 2.3.1.168). Catalysed by 2-oxoisovalerate dehydrogenase E2 component (dihydrolipoyl transacylase): SD196_11635.
- 5-Phosphoribosylamine <=> 5'-Phosphoribosylglycinamide. ATP + 5-Phosphoribosylamine + Glycine <=> ADP + Orthophosphate + 5'-Phosphoribosylglycinamide (R04144, EC 6.3.4.13). Catalysed by phosphoribosylamine---glycine ligase: purD (SD196_24030).
- 5'-Phosphoribosylglycinamide <=> 5'-Phosphoribosyl-N-formylglycinamide. 10-Formyltetrahydrofolate + 5'-Phosphoribosylglycinamide <=> Tetrahydrofolate + 5'-Phosphoribosyl-N-formylglycinamide (R04325, EC 2.1.2.2). Catalysed by phosphoribosylglycinamide formyltransferase 1: purN (SD196_07670).
- 5'-Phosphoribosyl-N-formylglycinamide <=> 2-(Formamido)-N1-(5'-phosphoribosyl)acetamidine. ATP + 5'-Phosphoribosyl-N-formylglycinamide + L-Glutamine + H2O <=> ADP + Orthophosphate + 2-(Formamido)-N1-(5'-phosphoribosyl)acetamidine + L-Glutamate (R04463, EC 6.3.5.3). Catalysed by phosphoribosylformylglycinamidine synthase: purL (SD196_21115).
- 2-(Formamido)-N1-(5'-phosphoribosyl)acetamidine <=> Aminoimidazole ribotide. ATP + 2-(Formamido)-N1-(5'-phosphoribosyl)acetamidine <=> ADP + Orthophosphate + Aminoimidazole ribotide (R04208, EC 6.3.3.1). Catalysed by phosphoribosylformylglycinamidine cyclo-ligase: purM (SD196_07675).
- Aminoimidazole ribotide <=> 5-Carboxyamino-1-(5-phospho-D-ribosyl)imidazole. ATP + Aminoimidazole ribotide + HCO3- <=> ADP + Orthophosphate + 5-Carboxyamino-1-(5-phospho-D-ribosyl)imidazole (R07404, EC 6.3.4.18). Catalysed by 5-(carboxyamino)imidazole ribonucleotide synthase: SD196_26750.
- 5-Carboxyamino-1-(5-phospho-D-ribosyl)imidazole <=> 1-(5-Phospho-D-ribosyl)-5-amino-4-imidazolecarboxylate (R07405, EC 5.4.99.18). Catalysed by 5-(carboxyamino)imidazole ribonucleotide mutase: purE (SD196_26755).
- 1-(5-Phospho-D-ribosyl)-5-amino-4-imidazolecarboxylate <=> 1-(5'-Phosphoribosyl)-5-amino-4-(N-succinocarboxamide)-imidazole. ATP + 1-(5-Phospho-D-ribosyl)-5-amino-4-imidazolecarboxylate + L-Aspartate <=> ADP + Orthophosphate + 1-(5'-Phosphoribosyl)-5-amino-4-(N-succinocarboxamide)-imidazole (R04591, EC 6.3.2.6). Catalysed by phosphoribosylaminoimidazole-succinocarboxamide synthase: SD196_07905.
- 1-(5'-Phosphoribosyl)-5-amino-4-(N-succinocarboxamide)-imidazole <=> 1-(5'-Phosphoribosyl)-5-amino-4-imidazolecarboxamide. 1-(5'-Phosphoribosyl)-5-amino-4-(N-succinocarboxamide)-imidazole <=> Fumarate + 1-(5'-Phosphoribosyl)-5-amino-4-imidazolecarboxamide (R04559, EC 4.3.2.2). Catalysed by adenylosuccinate lyase: purB (SD196_16355).
- 1-(5'-Phosphoribosyl)-5-amino-4-imidazolecarboxamide <=> 1-(5'-Phosphoribosyl)-5-formamido-4-imidazolecarboxamide. 10-Formyltetrahydrofolate + 1-(5'-Phosphoribosyl)-5-amino-4-imidazolecarboxamide <=> Tetrahydrofolate + 1-(5'-Phosphoribosyl)-5-formamido-4-imidazolecarboxamide (R04560, EC 2.1.2.3). Catalysed by phosphoribosylaminoimidazolecarboxamide formyltransferase / IMP cyclohydrolase: purH.
- 5'-Phosphoribosylglycinamide <=> 5'-Phosphoribosyl-N-formylglycinamide. Formate + ATP + 5'-Phosphoribosylglycinamide <=> ADP + Orthophosphate + 5'-Phosphoribosyl-N-formylglycinamide (R06974, EC 6.3.1.21). Catalysed by phosphoribosylglycinamide formyltransferase 2: purT (SD196_21075).
- (2S,3S)-3-Hydroxy-2-methylbutanoyl-CoA <=> 2-Methylacetoacetyl-CoA. (2S,3S)-3-Hydroxy-2-methylbutanoyl-CoA + NAD+ <=> 2-Methylacetoacetyl-CoA + NADH + H+ (R04203, EC 1.1.1.35). Catalysed by 3-hydroxyacyl-CoA dehydrogenase / enoyl-CoA hydratase / 3-hydroxybutyryl-CoA epimerase: SD196_10570; 3-hydroxyacyl-CoA dehydrogenase / enoyl-CoA hydratase / 3-hydroxybutyryl-CoA epimerase / enoyl-CoA isomerase: fadB.
- (2S,3S)-3-Hydroxy-2-methylbutanoyl-CoA <=> 2-Methylbut-2-enoyl-CoA. (2S,3S)-3-Hydroxy-2-methylbutanoyl-CoA <=> 2-Methylbut-2-enoyl-CoA + H2O (R04204, EC 4.2.1.17). Catalysed by enoyl-CoA hydratase: paaF; 3-hydroxyacyl-CoA dehydrogenase / enoyl-CoA hydratase / 3-hydroxybutyryl-CoA epimerase: SD196_10570; 3-hydroxyacyl-CoA dehydrogenase / enoyl-CoA hydratase / 3-hydroxybutyryl-CoA epimerase / enoyl-CoA isomerase: fadB.
- 2-Octaprenyl-6-methoxy-1,4-benzoquinone <=> 2-Octaprenyl-3-methyl-6-methoxy-1,4-benzoquinone. 2-Octaprenyl-6-methoxy-1,4-benzoquinone + S-Adenosyl-L-methionine <=> 2-Octaprenyl-3-methyl-6-methoxy-1,4-benzoquinone + S-Adenosyl-L-homocysteine (R04990). Catalysed by demethylmenaquinone methyltransferase / 2-methoxy-6-polyprenyl-1,4-benzoquinol methylase: ubiE.
- Ethanol <=> Acetaldehyde. Ethanol + 2 Ferricytochrome c <=> 2 Ferrocytochrome c + Acetaldehyde + 2 H+ (R05198, EC 1.1.2.8). Catalysed by alcohol dehydrogenase (cytochrome c): SD196_14200.
- 2-Octaprenyl-3-methyl-5-hydroxy-6-methoxy-1,4-benzoquinone <=> Ubiquinone-8. 2-Octaprenyl-3-methyl-5-hydroxy-6-methoxy-1,4-benzoquinone + S-Adenosyl-L-methionine <=> Ubiquinone-8 + S-Adenosyl-L-homocysteine (R05614, EC 2.1.1.64). Catalysed by 2-polyprenyl-6-hydroxyphenyl methylase / 3-demethylubiquinone-9 3-methyltransferase: ubiG.
- UDP-glucose <=> D-Glucose 1-phosphate. UTP + D-Glucose 1-phosphate <=> Diphosphate + UDP-glucose (R00289, EC 2.7.7.9). Catalysed by UTP--glucose-1-phosphate uridylyltransferase: galU (SD196_11400).
- UDP-glucose <=> alpha,alpha'-Trehalose 6-phosphate. UDP-glucose + alpha-D-Glucose 6-phosphate <=> UDP + alpha,alpha'-Trehalose 6-phosphate (R02737, EC 2.4.1.15). Catalysed by trehalose 6-phosphate synthase: otsA (SD196_16925).
- alpha,alpha'-Trehalose 6-phosphate <=> alpha,alpha-Trehalose. alpha,alpha'-Trehalose 6-phosphate + H2O <=> alpha,alpha-Trehalose + Orthophosphate (R02778, EC 3.1.3.12). Catalysed by trehalose 6-phosphate phosphatase: otsB (SD196_16935).
- (S)-3-Methyl-2-oxopentanoic acid + Enzyme N6-(lipoyl)lysine <=> [Dihydrolipoyllysine-residue (2-methylpropanoyl)transferase] S-(2-methylbutanoyl)dihydrolipoyllysine + CO2 (R04225, EC 1.2.4.4). Catalysed by 2-oxoisovalerate dehydrogenase E1 component subunit alpha: SD196_11645; 2-oxoisovalerate dehydrogenase E1 component subunit beta: SD196_11640.
- Enzyme N6-(dihydrolipoyl)lysine + NAD+ <=> Enzyme N6-(lipoyl)lysine + NADH + H+ (R07618, EC 1.8.1.4). Catalysed by dihydrolipoyl dehydrogenase: lpdA.

Other genes on the map:
- glpE (SD196_02590): (GenBank) thiosulfate sulfurtransferase GlpE [K02439; EC 2.8.1.1]
- plsX (SD196_18590): (GenBank) phosphate acyltransferase PlsX [K03621; EC 2.3.1.274]
- SD196_11745: SidA/IucD/PvdA family monooxygenase [K10531; EC 1.14.13.195, 1.14.13.196]
- aguB (SD196_16885): (GenBank) N-carbamoylputrescine amidase [K12251; EC 3.5.1.53]
- SD196_14785: C45 family peptidase [K19200]
- SD196_21660: SCP2 sterol-binding domain-containing protein [K24843]

Name of this pathway: Biosynthesis of secondary metabolites - Pseudomonas sp. W03
KEGG pathway pswo01110

Modules complete in this genome:
- Valine/isoleucine biosynthesis, pyruvate => valine / 2-oxobutanoate => isoleucine (M00019)
- Cysteine biosynthesis, serine => cysteine (M00021)
- Shikimate pathway, phosphoenolpyruvate + erythrose-4P => chorismate (M00022)
- Tryptophan biosynthesis, chorismate => tryptophan (M00023)
- Phenylalanine biosynthesis, chorismate => phenylpyruvate => phenylalanine (M00024)
- Riboflavin biosynthesis, plants and bacteria, GTP => riboflavin/FMN/FAD (M00125)
- C10-C20 isoprenoid biosynthesis, bacteria (M00364)
- Histidine biosynthesis, PRPP => histidine (M00026)
- Tyrosine biosynthesis, chorismate => arogenate => tyrosine (M00040)
- Glyoxylate cycle (M00012)
- Ubiquinone biosynthesis, prokaryotes, chorismate (+ polyprenyl-PP) => ubiquinol (M00117)
- Pantothenate biosynthesis, valine/L-aspartate => pantothenate (M00119)
- Threonine biosynthesis, aspartate => homoserine => threonine (M00018)
- Heme biosynthesis, plants and bacteria, glutamate => heme (M00121)
- C5 isoprenoid biosynthesis, non-mevalonate pathway (M00096)
- Leucine biosynthesis, 2-oxoisovalerate => 2-oxoisocaproate (M00432)
- Siroheme biosynthesis, glutamyl-tRNA => siroheme (M00846)
- dTDP-L-Rha biosynthesis, Glc-1P => dTDP-L-Rha (M00793)
- Ubiquinone biosynthesis, O2-independent, prokaryotes, chorismate (+ polyprenyl-PP) => ubiquinol (M00989)
